One subsystem of SRR9205690.asm1 (Gibbons-Lab/2021_microbiome_course_data), a genome-scale metabolic model of an organism or community that the file does not name: 11 reactions and 3 genes.
The model file names no subsystems; reactions are grouped by the subsystem or pathway that their identifiers have in BiGG, VMH, KEGG or MetaCyc, so a group may be only a fragment of its pathway.

1. TNT nitroreductase 4 Hydroxylamino 2 6 dinitrotoluene
   H+ + 2 NADPH + 2 4 6 Trinitrotoluene -> 4 Hydroxylamino 2 6 dinitrotoluene + H2O + 2 NADP+  (cytosol)
   Genes: k141_53_116

2. 2 4 6 dinitrotoluene meisenheimer dihydrideTNT derived hydroxylamines condensation
   4 Hydroxylamino 2 6 dinitrotoluene + 2 4 6 trinitrotoluene Meisenheimer dihydride complex -> N N bis 3 5 dinitrotolyl amine + H2O + Nitrite  (cytosol)
   Genes: none (spontaneous)

3. N N bis 3 5 dinitrotolyl  amine extrusion pump
   N N bis 3 5 dinitrotolyl amine [cytosol] + H+ [periplasm] -> N N bis 3 5 dinitrotolyl amine [extracellular space] + H+ [cytosol]
   Genes: k141_48_47 and k141_62_71

4. TNT nitroreductase 4 Hydroxylamino 2 6 dinitrotoluene
   H+ + 2 NADH + 2 4 6 Trinitrotoluene -> 4 Hydroxylamino 2 6 dinitrotoluene + H2O + 2 NAD+  (cytosol)
   Genes: k141_53_116

5. TNT nitroreductase 2 Hydroxylamino 4 6 dinitrotoluene
   H+ + 2 NADPH + 2 4 6 Trinitrotoluene -> 2 Hydroxylamino 4 6 dinitrotoluene + H2O + 2 NADP+  (cytosol)
   Genes: k141_53_116

6. 2 4 6 dinitrotoluene meisenheimer dihydrideTNT derived hydroxylamines condensation
   2 Hydroxylamino 4 6 dinitrotoluene + 2 4 6 trinitrotoluene Meisenheimer dihydride complex -> N 2 methyl 3 5 dinitrophenyl 4 methyl 3 5 dinitroaniline + H2O + Nitrite  (cytosol)
   Genes: none (spontaneous)

7. N  2 methyl 3 5 dinitrophenyl  4 methyl 3 5 dinitroaniline extrusion pump
   N 2 methyl 3 5 dinitrophenyl 4 methyl 3 5 dinitroaniline [cytosol] + H+ [periplasm] -> N 2 methyl 3 5 dinitrophenyl 4 methyl 3 5 dinitroaniline [extracellular space] + H+ [cytosol]
   Genes: k141_48_47 and k141_62_71

8. TNT nitroreductase 2 Hydroxylamino 4 6 dinitrotoluene
   H+ + 2 NADH + 2 4 6 Trinitrotoluene -> 2 Hydroxylamino 4 6 dinitrotoluene + H2O + 2 NAD+  (cytosol)
   Genes: k141_53_116

9. TNT nitroreductase Meisenheimer monohydride complex forming
   H+ + NADPH + 2 2 4 6 Trinitrotoluene -> NADP+ + 2 2 4 6 Trinitrotoluene Meisenheimer monohydride complex  (cytosol)

10. TNT nitroreductase Meisenheimer dihydride complex forming
   H+ + NADPH + 2 2 4 6 Trinitrotoluene Meisenheimer monohydride complex -> NADP+ + 2 2 4 6 trinitrotoluene Meisenheimer dihydride complex  (cytosol)

11. 2 4 6 trinitrotoluene extrusion pump
   H+ [periplasm] + 2 4 6 Trinitrotoluene [cytosol] -> H+ [cytosol] + 2 4 6 Trinitrotoluene [extracellular space]
   Genes: k141_48_47 and k141_62_71

Subsystem: Xenobiotic tolerance